AGORA2 Salmonella enterica subsp enterica serovar Agona str SH10GFN094: Vitamin B2 metabolism
Organism: Salmonella enterica subsp enterica serovar Agona str SH10GFN094
15 reactions and 18 genes.

1. 3,4-Dihydroxy-2-butanone-4-phosphate synthase, EC 4.1.99.12
   D-ribulose 5-phosphate(2-) -> 3,4-dihydroxy-2-butanone 4-phosphate + Formate + H+  (cytosol)
   Genes: 1262654.4.4656_6.peg

2. riboflavin synthase, EC 2.5.1.9
   4-(1-D-Ribitylamino)-5-aminouracil + 3,4-dihydroxy-2-butanone 4-phosphate -> 6,7-Dimethyl-8-(1-D-ribityl)lumazine + 2 H2O + phosphate  (cytosol)
   Genes: 1262654.4.1859_8.peg

3. riboflavin synthase, EC 2.5.1.9
   2 6,7-Dimethyl-8-(1-D-ribityl)lumazine -> 4-(1-D-Ribitylamino)-5-aminouracil + Riboflavin  (cytosol)
   Genes: 1262654.4.3639_10.peg

4. CTP:riboflavin 5-phosphotransferase
   CTP + Riboflavin <-> CDP + FMN + H+  (cytosol)
   Genes: WP_000706466.1

5. Acid Phosphatase (FMN), EC 3.1.3.2
   FMN + H2O -> phosphate + Riboflavin  (cytosol)
   Genes: WP_000217910.1 or WP_000985574.1

6. Riboflavin Kinase, EC 2.7.1.26
   ATP + Riboflavin -> ADP + FMN + H+  (cytosol)
   Genes: 1262654.4.1496_19_17.peg

7. FMN Adenylyltransferase, EC 2.7.7.2
   ATP + FMN + H+ -> FAD + Diphosphate  (cytosol)
   Genes: 1262654.4.1496_19_17.peg

8. diaminohydroxyphosphoribosylaminopryrimidine deaminase (25drapp), EC 3.5.4.26
   2,5-Diamino-6-(ribosylamino)-4-(3H)-pyrimidinone 5-phosphate + H2O + H+ -> 5-Amino-6-(5-phosphoribosylamino)uracil + Ammonium  (cytosol)
   Genes: 1262654.4.1860_2_5.peg

9. 5-amino-6-(5-phosphoribosylamino)uracil reductase, EC 1.1.1.193
   5-Amino-6-(5-phosphoribosylamino)uracil + H+ + NADPH -> 5-Amino-6-(5-phosphoribitylamino)uracil + NADP+  (cytosol)
   Genes: 1262654.4.1860_2_5.peg

10. pyrimidine phosphatase, EC 3.1.3.-
   5-Amino-6-(5-phosphoribitylamino)uracil + H2O -> 4-(1-D-Ribitylamino)-5-aminouracil + phosphate  (cytosol)
   Genes: WP_000830109.1

11. Ferroxidase, EC 1.16.3.1
   4 Fe2+ + 4 H+ + O2 -> 4 Fe3+ + 2 H2O  (cytosol)
   Genes: F515_RS25555

12. GTP cyclohydrolase II, EC 3.5.4.25
   GTP + 3 H2O -> 2,5-Diamino-6-hydroxy-4-(5-phosphoribosylamino)-pyrimidine + Formate + 2 H+ + Diphosphate  (cytosol)
   Genes: 1262654.4.3946.peg

13. diaminohydroxyphosphoribosylaminopyrimidine deaminase, EC 3.5.4.26
   2,5-Diamino-6-hydroxy-4-(5-phosphoribosylamino)-pyrimidine + H2O + H+ -> 5-Amino-6-(5-phosphoribosylamino)uracil + Ammonium  (cytosol)
   Genes: F515_RS33020 and F515_RS33020

14. GTP diphosphokinase, EC 2.7.6.5
   ATP + GTP -> AMP + Guanosine 3-diphosphate 5-triphosphate + H+  (cytosol)
   Genes: F515_RS34685 or F515_RS37735

15. 5-Nucleotidase (dTMP), EC 3.1.3.35, 3.1.3.5, 3.1.3.89
   H2O + NMN -> phosphate + N-Ribosylnicotinamide  (cytosol)
   Genes: (F515_RS31180 or F515_RS37430 or F515_RS32635) or F515_RS25770

Genes: WP_000217910.1, WP_000985574.1, 1262654.4.1860_2_5.peg, 1262654.4.4656_6.peg, F515_RS33020, F515_RS25555, 1262654.4.1496_19_17.peg, 1262654.4.3946.peg, F515_RS34685, F515_RS37735, F515_RS31180, F515_RS37430, F515_RS32635, F515_RS25770, WP_000830109.1, WP_000706466.1, 1262654.4.1859_8.peg, 1262654.4.3639_10.peg